blankName (saracardoso/Metabolic_Models): Leukotriene metabolism (part 2 of 2)
Organism: Homo sapiens
169 reactions and 205 genes.

84. MAR01160, EC 6.2.1.3
   5-oxo-12(R)-hydroxy-eicosa-(8E,10E,14Z)-trienoyl-CoA + AMP + PPi <=> 6,7-dihydro-5-oxo-LTB4 + ATP + CoA  (peroxisome)
   Genes: ACSL4 or ACSBG1 or ACSL3 or ACSBG2 or SLC27A2 or ACSL1 or ACSL6 or ACSL5 or MEIKIN
   Evidence: PMID 9784915
   MetaNetX MNXR103874

85. MAR01158, EC 6.2.1.3
   5-oxo-12(R)-hydroxy-eicosa-(8E,10E,14Z)-trienoyl-CoA + AMP + PPi => 6,7-dihydro-5-oxo-LTB4 + ATP + CoA  (mitochondria)
   Genes: ACSL4 or ACSBG1 or ACSL3 or ACSBG2 or SLC27A2 or ACSL1 or ACSL6 or ACSL5 or MEIKIN
   Evidence: PMID 9784915
   MetaNetX MNXR103874 Closed in the default model.

86. MAR01161, EC 1.3.3.6
   5-oxo-12(R)-hydroxy-eicosa-(8E,10E,14Z)-trienoyl-CoA + O2 => 5-oxo-12(R)-hydroxy-eicosa-(2E,8E,10E,14Z)-tetraenoyl-CoA + H2O2  (mitochondria)
   Genes: ACOX3 or ACOX1
   Evidence: PMID 7649996
   MetaNetX MNXR103872

87. MAR01163, EC 4.2.1.17
   5-oxo-12(R)-hydroxy-eicosa-(2E,8E,10E,14Z)-tetraenoyl-CoA + H2O => 3(S),12(R)-dihydroxy-5-oxo-eicosa-(8E,10E,14Z)-trienoyl-CoA  (mitochondria)
   Genes: HADHA and EHHADH and ECHS1
   Evidence: PMID 7649996
   MetaNetX MNXR103876

88. MAR01165, EC 1.1.1.35, 1.1.1.211
   3(S),12(R)-dihydroxy-5-oxo-eicosa-(8E,10E,14Z)-trienoyl-CoA + NAD+ => 3,5-dioxo-12(R)-hydroxy-eicosa-(8E,10E,14Z)-trienoyl-CoA + H+ + NADH  (mitochondria)
   Genes: HSD17B10 and HADHA and HADH
   Evidence: PMID 7649996
   MetaNetX MNXR103877

89. MAR01167, EC 2.3.1.16, 1.1.1.211
   3,5-dioxo-12(R)-hydroxy-eicosa-(8E,10E,14Z)-trienoyl-CoA + CoA => 3-oxo-10(R)-hydroxy-octadeca-(6E,8E,12Z)-trienoyl-CoA + acetyl-CoA  (mitochondria)
   Genes: HADHA and HADHB and ACAA2
   Evidence: PMID 7649996
   MetaNetX MNXR103875

90. MAR01170, EC 3.1.2.2
   3-oxo-10(R)-hydroxy-octadeca-(6E,8E,12Z)-trienoyl-CoA + H2O => 3-oxo-10(R)-hydroxy-octadeca-(6E,8E,12Z)-trienoate + CoA + H+  (mitochondria)
   Genes: ACOT7 or ACOT2 or BAAT or ACOT4 or ACOT1 or ACOT6
   Evidence: PMID 11673457
   MetaNetX MNXR103878

91. MAR01162, EC 1.3.3.6
   5-oxo-12(R)-hydroxy-eicosa-(8E,10E,14Z)-trienoyl-CoA + O2 => 5-oxo-12(R)-hydroxy-eicosa-(2E,8E,10E,14Z)-tetraenoyl-CoA + H2O2  (peroxisome)
   Genes: ACOX3 or ACOX1
   Evidence: PMID 7649996
   MetaNetX MNXR103872

92. MAR01164, EC 4.2.1.17
   5-oxo-12(R)-hydroxy-eicosa-(2E,8E,10E,14Z)-tetraenoyl-CoA + H2O => 3(S),12(R)-dihydroxy-5-oxo-eicosa-(8E,10E,14Z)-trienoyl-CoA  (peroxisome)
   Genes: HADHA and EHHADH and ECI1 and ECI2
   Evidence: PMID 7649996
   MetaNetX MNXR103876

93. MAR01166, EC 1.1.1.35, 1.1.1.211
   3(S),12(R)-dihydroxy-5-oxo-eicosa-(8E,10E,14Z)-trienoyl-CoA + NAD+ => 3,5-dioxo-12(R)-hydroxy-eicosa-(8E,10E,14Z)-trienoyl-CoA + H+ + NADH  (peroxisome)
   Genes: ACAA1 and EHHADH and HSD17B4
   Evidence: PMID 7649996
   MetaNetX MNXR103877

94. MAR01168, EC 2.3.1.16
   3,5-dioxo-12(R)-hydroxy-eicosa-(8E,10E,14Z)-trienoyl-CoA + CoA => 3-oxo-10(R)-hydroxy-octadeca-(6E,8E,12Z)-trienoyl-CoA + acetyl-CoA  (peroxisome)
   Genes: ACAA1 and MYO5B
   Evidence: PMID 7649996
   MetaNetX MNXR103875

95. MAR01171, EC 3.1.2.2
   3-oxo-10(R)-hydroxy-octadeca-(6E,8E,12Z)-trienoyl-CoA + H2O => 3-oxo-10(R)-hydroxy-octadeca-(6E,8E,12Z)-trienoate + CoA + H+  (peroxisome)
   Genes: ACOT7 or ACOT2 or BAAT or ACOT4 or ACOT1 or ACOT6
   Evidence: PMID 11673457
   MetaNetX MNXR103878

96. MAR01186
   5-oxo-(6E)-12-epi-LTB4 <=> 5-oxo-12-HETE  (cytosol)
   Evidence: PMID 1326548, 7929234

97. MAR01190, EC 1.1.1.184
   5-oxo-(6E)-12-epi-LTB4 + H+ + NADPH <=> 6-trans-12-epi-LTB4 + NADP+  (cytosol)
   Genes: DHRS4 or CBR1 or CBR3
   Evidence: PMID 9694844

98. MAR01191, EC 1.1.1.184
   5-oxo-(6E)-12-epi-LTB4 + H+ + NADPH <=> 6-trans-12-epi-LTB4 + NADP+  (mitochondria)
   Genes: DHRS4 or CBR1 or CBR3
   Evidence: PMID 9694844

99. MAR01192, EC 1.1.1.184
   5-oxo-(6E)-12-epi-LTB4 + H+ + NADPH <=> 6-trans-12-epi-LTB4 + NADP+  (peroxisome)
   Genes: DHRS4 or CBR1 or CBR3
   Evidence: PMID 9694844

100. MAR01193, EC 1.14.14.1
   5-oxo-(6E)-12-epi-LTB4 + H+ + NADPH <=> 6,7-dihydro-5-oxo-12-epi-LTB4 + NADP+  (cytosol)
   Genes: CYP3A43 or CYP2D6 or CYP3A5 or CYP2C18 or CYP2E1 or CYP2J2 or CYP19A1 or CYP1B1 or CYP2C9 or CYP2C8 or CYP1A1 or CYP1A2 or CYP4B1 or CYP2U1 or CYP3A4 or CYP3A7 or CYP2C19 or CYP2S1 or CYP4F11 or CYP4Z1 or CYP4F12 or CYP4X1 or CYP4F8 or CYP2B6 or CYP2F1 or CYP2A13 or CYP2A7 or CYP2A6 or CYP3A7-CYP3A51P
   Evidence: PMID 9694844

101. MAR01197
   6,7-dihydro-12-epi-LTB4 + NADP+ <=> 6,7-dihydro-5-oxo-12-epi-LTB4 + H+ + NADPH  (cytosol)

102. MAR01200, EC 6.2.1.3
   5-oxo-12(S)-hydroxy-eicosa-(8E,10E,14Z)-trienoyl-CoA + AMP + PPi <=> 6,7-dihydro-5-oxo-12-epi-LTB4 + ATP + CoA  (cytosol)
   Genes: ACSL4 or ACSBG1 or ACSL3 or ACSBG2 or SLC27A2 or ACSL1 or ACSL6 or ACSL5 or MEIKIN
   Evidence: PMID 9784915
   MetaNetX MNXR103884

103. MAR01194, EC 1.14.14.1
   5-oxo-(6E)-12-epi-LTB4 + H+ + NADPH <=> 6,7-dihydro-5-oxo-12-epi-LTB4 + NADP+  (mitochondria)
   Genes: CYP3A43 or CYP2D6 or CYP3A5 or CYP2C18 or CYP2E1 or CYP2J2 or CYP19A1 or CYP1B1 or CYP2C9 or CYP2C8 or CYP1A1 or CYP1A2 or CYP4B1 or CYP2U1 or CYP3A4 or CYP3A7 or CYP2C19 or CYP2S1 or CYP4F11 or CYP4Z1 or CYP4F12 or CYP4X1 or CYP4F8 or CYP2B6 or CYP2F1 or CYP2A13 or CYP2A7 or CYP2A6 or CYP3A7-CYP3A51P
   Evidence: PMID 9694844

104. MAR01198
   6,7-dihydro-12-epi-LTB4 + NADP+ <=> 6,7-dihydro-5-oxo-12-epi-LTB4 + H+ + NADPH  (mitochondria)

105. MAR01201, EC 6.2.1.3
   5-oxo-12(S)-hydroxy-eicosa-(8E,10E,14Z)-trienoyl-CoA + AMP + PPi <=> 6,7-dihydro-5-oxo-12-epi-LTB4 + ATP + CoA  (mitochondria)
   Genes: ACSL4 or ACSBG1 or ACSL3 or ACSBG2 or SLC27A2 or ACSL1 or ACSL6 or ACSL5 or MEIKIN
   Evidence: PMID 9784915
   MetaNetX MNXR103884

106. MAR01195, EC 1.14.14.1
   5-oxo-(6E)-12-epi-LTB4 + H+ + NADPH <=> 6,7-dihydro-5-oxo-12-epi-LTB4 + NADP+  (endoplasmic reticulum)
   Genes: CYP3A43 or CYP2D6 or CYP3A5 or CYP2C18 or CYP2E1 or CYP2J2 or CYP19A1 or CYP1B1 or CYP2C9 or CYP2C8 or CYP1A1 or CYP1A2 or CYP4B1 or CYP2U1 or CYP3A4 or CYP3A7 or CYP2C19 or CYP2S1 or CYP4F11 or CYP4Z1 or CYP4F12 or CYP4X1 or CYP4F8 or CYP2B6 or CYP2F1 or CYP2A13 or CYP2A7 or CYP2A6 or CYP3A7-CYP3A51P
   Evidence: PMID 9694844

107. MAR01202, EC 6.2.1.3
   5-oxo-12(S)-hydroxy-eicosa-(8E,10E,14Z)-trienoyl-CoA + AMP + PPi <=> 6,7-dihydro-5-oxo-12-epi-LTB4 + ATP + CoA  (endoplasmic reticulum)
   Genes: ACSL4 or ACSBG1 or ACSL3 or ACSBG2 or SLC27A2 or ACSL1 or ACSL6 or ACSL5 or MEIKIN
   Evidence: PMID 9784915
   MetaNetX MNXR103884

108. MAR01196, EC 1.14.14.1
   5-oxo-(6E)-12-epi-LTB4 + H+ + NADPH <=> 6,7-dihydro-5-oxo-12-epi-LTB4 + NADP+  (peroxisome)
   Genes: CYP3A43 or CYP2D6 or CYP3A5 or CYP2C18 or CYP2E1 or CYP2J2 or CYP19A1 or CYP1B1 or CYP2C9 or CYP2C8 or CYP1A1 or CYP1A2 or CYP4B1 or CYP2U1 or CYP3A4 or CYP3A7 or CYP2C19 or CYP2S1 or CYP4F11 or CYP4Z1 or CYP4F12 or CYP4X1 or CYP4F8 or CYP2B6 or CYP2F1 or CYP2A13 or CYP2A7 or CYP2A6 or CYP3A7-CYP3A51P
   Evidence: PMID 9694844

109. MAR01199
   6,7-dihydro-12-epi-LTB4 + NADP+ <=> 6,7-dihydro-5-oxo-12-epi-LTB4 + H+ + NADPH  (peroxisome)

110. MAR01203, EC 6.2.1.3
   5-oxo-12(S)-hydroxy-eicosa-(8E,10E,14Z)-trienoyl-CoA + AMP + PPi <=> 6,7-dihydro-5-oxo-12-epi-LTB4 + ATP + CoA  (peroxisome)
   Genes: ACSL4 or ACSBG1 or ACSL3 or ACSBG2 or SLC27A2 or ACSL1 or ACSL6 or ACSL5 or MEIKIN
   Evidence: PMID 9784915
   MetaNetX MNXR103884

111. MAR01204, EC 1.3.3.6
   5-oxo-12(S)-hydroxy-eicosa-(8E,10E,14Z)-trienoyl-CoA + O2 => 5-oxo-12(S)-hydroxy-eicosa-(2E,8E,10E,14Z)-tetraenoyl-CoA + H2O2  (mitochondria)
   Genes: ACOX3 or ACOX1
   Evidence: PMID 7649996
   MetaNetX MNXR103880

112. MAR01206, EC 4.2.1.17
   5-oxo-12(S)-hydroxy-eicosa-(2E,8E,10E,14Z)-tetraenoyl-CoA + H2O => 3(S),12(S)-dihydroxy-5-oxo-eicosa-(8E,10E,14Z)-trienoyl-CoA  (mitochondria)
   Genes: HADHA and EHHADH and ECHS1
   Evidence: PMID 7649996
   MetaNetX MNXR103883

113. MAR01208, EC 1.1.1.35, 1.1.1.211
   3(S),12(S)-dihydroxy-5-oxo-eicosa-(8E,10E,14Z)-trienoyl-CoA + NAD+ => 3,5-dioxo-12(S)-hydroxy-eicosa-(8E,10E,14Z)-trienoyl-CoA + H+ + NADH  (mitochondria)
   Genes: HSD17B10 and HADHA and HADH
   Evidence: PMID 7649996
   MetaNetX MNXR103879

114. MAR01210, EC 2.3.1.16, 1.1.1.211
   3,5-dioxo-12(S)-hydroxy-eicosa-(8E,10E,14Z)-trienoyl-CoA + CoA => 3-oxo-10(S)-hydroxy-octadeca-(6E,8E,12Z)-trienoyl-CoA + acetyl-CoA  (mitochondria)
   Genes: HADHA and HADHB and ACAA2
   Evidence: PMID 7649996
   MetaNetX MNXR103881

115. MAR01212, EC 3.1.2.2
   3-oxo-10(S)-hydroxy-octadeca-(6E,8E,12Z)-trienoyl-CoA + H2O => 3-oxo-10(S)-hydroxy-octadeca-(6E,8E,12Z)-trienoate + CoA + H+  (mitochondria)
   Genes: ACOT7 or ACOT2 or BAAT or ACOT4 or ACOT1 or ACOT6
   Evidence: PMID 11673457
   MetaNetX MNXR103882

116. MAR01205, EC 1.3.3.6
   5-oxo-12(S)-hydroxy-eicosa-(8E,10E,14Z)-trienoyl-CoA + O2 => 5-oxo-12(S)-hydroxy-eicosa-(2E,8E,10E,14Z)-tetraenoyl-CoA + H2O2  (peroxisome)
   Genes: ACOX3 or ACOX1
   Evidence: PMID 7649996
   MetaNetX MNXR103880

117. MAR01207, EC 4.2.1.17
   5-oxo-12(S)-hydroxy-eicosa-(2E,8E,10E,14Z)-tetraenoyl-CoA + H2O => 3(S),12(S)-dihydroxy-5-oxo-eicosa-(8E,10E,14Z)-trienoyl-CoA  (peroxisome)
   Genes: HADHA and EHHADH and ECI1 and ECI2
   Evidence: PMID 7649996
   MetaNetX MNXR103883

118. MAR01209, EC 1.1.1.35, 1.1.1.211
   3(S),12(S)-dihydroxy-5-oxo-eicosa-(8E,10E,14Z)-trienoyl-CoA + NAD+ => 3,5-dioxo-12(S)-hydroxy-eicosa-(8E,10E,14Z)-trienoyl-CoA + H+ + NADH  (peroxisome)
   Genes: ACAA1 and EHHADH and HSD17B4
   Evidence: PMID 7649996
   MetaNetX MNXR103879

119. MAR01211, EC 2.3.1.16
   3,5-dioxo-12(S)-hydroxy-eicosa-(8E,10E,14Z)-trienoyl-CoA + CoA => 3-oxo-10(S)-hydroxy-octadeca-(6E,8E,12Z)-trienoyl-CoA + acetyl-CoA  (peroxisome)
   Genes: ACAA1 and MYO5B
   Evidence: PMID 7649996
   MetaNetX MNXR103881

120. MAR01213, EC 3.1.2.2
   3-oxo-10(S)-hydroxy-octadeca-(6E,8E,12Z)-trienoyl-CoA + H2O => 3-oxo-10(S)-hydroxy-octadeca-(6E,8E,12Z)-trienoate + CoA + H+  (peroxisome)
   Genes: ACOT7 or ACOT2 or BAAT or ACOT4 or ACOT1 or ACOT6
   Evidence: PMID 11673457
   MetaNetX MNXR103882

121. MAR01245, EC 1.1.1.184
   20-COOH-10,11-dihydro-LTB4 + NADP+ => 20-COOH-LTB4 + H+ + NADPH  (mitochondria)
   Genes: DHRS4 or CBR1 or CBR3
   Evidence: PMID 9862787, 8847485
   MetaNetX MNXR103987

122. MAR01247
   20-COOH-LTB4 + CoA + FAD + H2O + NAD+ => 18-COOH-LTB4 + acetyl-CoA + FADH2 + H+ + NADH  (mitochondria)

123. MAR01249, EC 6.2.1.3
   20-COOH-LTB4 + ATP + CoA <=> 20-CoA-20-oxo-LTB4 + AMP + PPi  (mitochondria)
   Genes: ACSL4 or ACSBG1 or ACSL3 or ACSBG2 or SLC27A2 or ACSL1 or ACSL6 or ACSL5 or MEIKIN
   Evidence: PMID 9784915
   MetaNetX MNXR103965

124. MAR01253, EC 1.3.3.6
   20-CoA-20-oxo-LTB4 + O2 => (18E)-20-oxo-20-CoA-LTB4 + H2O2  (mitochondria)
   Genes: ACOX3 or ACOX1
   Evidence: PMID 12054595
   MetaNetX MNXR103964

125. MAR01255, EC 4.2.1.17
   (18E)-20-oxo-20-CoA-LTB4 + H2O => 20-CoA-20-oxo-18r-hydroxy-LTB4  (mitochondria)
   Genes: HADHA and EHHADH and ECHS1
   Evidence: PMID 12054595
   MetaNetX MNXR103966

126. MAR01257, EC 1.1.1.35, 1.1.1.211
   20-CoA-20-oxo-18r-hydroxy-LTB4 + NAD+ => 18,20-dioxo-20-CoA-LTB4 + H+ + NADH  (mitochondria)
   Genes: HSD17B10 and HADHA and HADH
   Evidence: PMID 12054595
   MetaNetX MNXR103967

127. MAR01259, EC 2.3.1.16, 1.1.1.211
   18,20-dioxo-20-CoA-LTB4 + CoA => 18-CoA-18-oxo-dinor-LTB4 + acetyl-CoA  (mitochondria)
   Genes: HADHA and HADHB and ACAA2
   Evidence: PMID 12054595
   MetaNetX MNXR103962

128. MAR01261, EC 3.1.2.2
   18-CoA-18-oxo-dinor-LTB4 + H2O => CoA + H+ + omega-carboxy-trinor-LTB4  (mitochondria)
   Genes: ACOT7 or ACOT2 or BAAT or ACOT4 or ACOT1 or ACOT6
   Evidence: PMID 11673457
   MetaNetX MNXR103963

129. MAR01246, EC 1.1.1.184
   20-COOH-10,11-dihydro-LTB4 + NADP+ => 20-COOH-LTB4 + H+ + NADPH  (peroxisome)
   Genes: DHRS4 or CBR1 or CBR3
   Evidence: PMID 9862787, 8847485
   MetaNetX MNXR103987

130. MAR01251, EC 6.2.1.3
   20-COOH-LTB4 + ATP + CoA <=> 20-CoA-20-oxo-LTB4 + AMP + PPi  (peroxisome)
   Genes: ACSL4 or ACSBG1 or ACSL3 or ACSBG2 or SLC27A2 or ACSL1 or ACSL6 or ACSL5 or MEIKIN
   Evidence: PMID 9784915
   MetaNetX MNXR103965

131. MAR01254, EC 1.3.3.6
   20-CoA-20-oxo-LTB4 + O2 => (18E)-20-oxo-20-CoA-LTB4 + H2O2  (peroxisome)
   Genes: ACOX3 or ACOX1
   Evidence: PMID 12054595
   MetaNetX MNXR103964

132. MAR01256, EC 4.2.1.17
   (18E)-20-oxo-20-CoA-LTB4 + H2O => 20-CoA-20-oxo-18r-hydroxy-LTB4  (peroxisome)
   Genes: HADHA and EHHADH and ECI1 and ECI2
   Evidence: PMID 12054595
   MetaNetX MNXR103966

133. MAR01258, EC 1.1.1.35, 1.1.1.211
   20-CoA-20-oxo-18r-hydroxy-LTB4 + NAD+ => 18,20-dioxo-20-CoA-LTB4 + H+ + NADH  (peroxisome)
   Genes: ACAA1 and EHHADH and HSD17B4
   Evidence: PMID 12054595
   MetaNetX MNXR103967

134. MAR01260, EC 2.3.1.16
   18,20-dioxo-20-CoA-LTB4 + CoA => 18-CoA-18-oxo-dinor-LTB4 + acetyl-CoA  (peroxisome)
   Genes: ACAA1 and MYO5B
   Evidence: PMID 12054595
   MetaNetX MNXR103962

135. MAR01262, EC 3.1.2.2
   18-CoA-18-oxo-dinor-LTB4 + H2O => CoA + H+ + omega-carboxy-trinor-LTB4  (peroxisome)
   Genes: ACOT7 or ACOT2 or BAAT or ACOT4 or ACOT1 or ACOT6
   Evidence: PMID 11673457
   MetaNetX MNXR103963

136. MAR01250, EC 6.2.1.3
   20-COOH-LTB4 + ATP + CoA => 20-CoA-20-oxo-LTB4 + AMP + PPi  (endoplasmic reticulum)
   Genes: ACSL4 or ACSBG1 or ACSL3 or ACSBG2 or SLC27A2 or ACSL1 or ACSL6 or ACSL5 or MEIKIN
   Evidence: PMID 9784915
   MetaNetX MNXR103965 Closed in the default model.

137. MAR01263, EC 6.2.1.3
   10,11-dihydro-LTB4-CoA + AMP + PPi => 10,11-dihydro-LTB4 + ATP + CoA  (cytosol)
   Genes: ACSL4 or ACSBG1 or ACSL3 or ACSBG2 or SLC27A2 or ACSL1 or ACSL6 or ACSL5 or MEIKIN
   Evidence: PMID 9784915
   MetaNetX MNXR103910 Closed in the default model.

138. MAR01265, EC 6.2.1.3
   10,11-dihydro-LTB4-CoA + AMP + PPi => 10,11-dihydro-LTB4 + ATP + CoA  (endoplasmic reticulum)
   Genes: ACSL4 or ACSBG1 or ACSL3 or ACSBG2 or SLC27A2 or ACSL1 or ACSL6 or ACSL5 or MEIKIN
   Evidence: PMID 9784915
   MetaNetX MNXR103911 Closed in the default model.

139. MAR01235, EC 1.14.13.30
   10,11-dihydro-LTB4 + H+ + NADPH + O2 => 20-OH-10,11-dihydro-LTB4 + H2O + NADP+  (endoplasmic reticulum)
   Genes: CYP4F11 or CYP4F22 or CYP4F2 or CYP4F8 or CYP4F3
   Evidence: PMID 9862787, 8244977
   MetaNetX MNXR103902 Closed in the default model.

140. MAR01237, EC 1.14.13.30
   20-OH-10,11-dihydro-LTB4 + H+ + NADPH + O2 => 10,11-dihydro-20-dihydroxy-LTB4 + H2O + NADP+  (endoplasmic reticulum)
   Genes: CYP4F11 or CYP4F22 or CYP4F2 or CYP4F8 or CYP4F3
   Evidence: PMID 9862787, 8244977
   MetaNetX MNXR103904 Closed in the default model.

141. MAR01239, EC 1.14.13.30
   10,11-dihydro-20-dihydroxy-LTB4 + H+ + NADPH + O2 => 10,11-dihydro-20-trihydroxy-LTB4 + H2O + NADP+  (endoplasmic reticulum)
   Genes: CYP4F11 or CYP4F22 or CYP4F2 or CYP4F8 or CYP4F3
   Evidence: PMID 9862787, 8244977
   MetaNetX MNXR103903 Closed in the default model.

142. MAR01270, EC 1.3.3.6
   10,11-dihydro-LTB4-CoA + O2 => 5(S),12(R)-dihydroxy-eicosa-2,8-trans-6,14-cis-tetraenoyl-CoA + H2O2  (mitochondria)
   Genes: ACOX3 or ACOX1
   Evidence: PMID 11368003, 9862787
   MetaNetX MNXR103909

143. MAR01272, EC 4.2.1.17
   5(S),12(R)-dihydroxy-eicosa-2,8-trans-6,14-cis-tetraenoyl-CoA + H2O => 3(S),5(S),12(R)-trihydroxy-eicosa-8-trans-6,14-cis-trienoyl-CoA  (mitochondria)
   Genes: HADHA and EHHADH and ECHS1
   Evidence: PMID 11368003, 9862787
   MetaNetX MNXR103912

144. MAR01274, EC 1.1.1.35, 1.1.1.211
   3(S),5(S),12(R)-trihydroxy-eicosa-8-trans-6,14-cis-trienoyl-CoA + NAD+ => 3-oxo-5(S),12(R)-dihydroxy-eicosa-8-trans-6,14-cis-trienoyl-CoA + H+ + NADH  (mitochondria)
   Genes: HSD17B10 and HADHA and HADH
   Evidence: PMID 11368003, 9862787
   MetaNetX MNXR103913

145. MAR01276, EC 2.3.1.16, 1.1.1.211
   3-oxo-5(S),12(R)-dihydroxy-eicosa-8-trans-6,14-cis-trienoyl-CoA + CoA => 3(S),10(R)-OH-octadeca-6-trans-4,12-cis-trienoyl-CoA + acetyl-CoA  (mitochondria)
   Genes: HADHA and HADHB and ACAA2
   Evidence: PMID 9862787, 11368003
   MetaNetX MNXR103907

146. MAR01278, EC 3.1.2.2
   3(S),10(R)-OH-octadeca-6-trans-4,12-cis-trienoyl-CoA + H2O => 3(S),10(R)-OH-octadeca-6-trans-4,12-cis-trienoate + CoA + H+  (mitochondria)
   Genes: ACOT7 or ACOT2 or BAAT or ACOT4 or ACOT1 or ACOT6
   Evidence: PMID 11673457
   MetaNetX MNXR103908

147. MAR01271, EC 1.3.3.6
   10,11-dihydro-LTB4-CoA + O2 => 5(S),12(R)-dihydroxy-eicosa-2,8-trans-6,14-cis-tetraenoyl-CoA + H2O2  (peroxisome)
   Genes: ACOX3 or ACOX1
   Evidence: PMID 11368003, 9862787
   MetaNetX MNXR103909

148. MAR01273, EC 4.2.1.17
   5(S),12(R)-dihydroxy-eicosa-2,8-trans-6,14-cis-tetraenoyl-CoA + H2O => 3(S),5(S),12(R)-trihydroxy-eicosa-8-trans-6,14-cis-trienoyl-CoA  (peroxisome)
   Genes: HADHA and EHHADH and ECI1 and ECI2
   Evidence: PMID 11368003, 9862787
   MetaNetX MNXR103912

149. MAR01275, EC 1.1.1.35, 1.1.1.211
   3(S),5(S),12(R)-trihydroxy-eicosa-8-trans-6,14-cis-trienoyl-CoA + NAD+ => 3-oxo-5(S),12(R)-dihydroxy-eicosa-8-trans-6,14-cis-trienoyl-CoA + H+ + NADH  (peroxisome)
   Genes: ACAA1 and EHHADH and HSD17B4
   Evidence: PMID 11368003, 9862787
   MetaNetX MNXR103913

150. MAR01277, EC 2.3.1.16
   3-oxo-5(S),12(R)-dihydroxy-eicosa-8-trans-6,14-cis-trienoyl-CoA + CoA => 3(S),10(R)-OH-octadeca-6-trans-4,12-cis-trienoyl-CoA + acetyl-CoA  (peroxisome)
   Genes: ACAA1 and MYO5B
   Evidence: PMID 9862787, 11368003
   MetaNetX MNXR103907

151. MAR01279, EC 3.1.2.2
   3(S),10(R)-OH-octadeca-6-trans-4,12-cis-trienoyl-CoA + H2O => 3(S),10(R)-OH-octadeca-6-trans-4,12-cis-trienoate + CoA + H+  (peroxisome)
   Genes: ACOT7 or ACOT2 or BAAT or ACOT4 or ACOT1 or ACOT6
   Evidence: PMID 11673457
   MetaNetX MNXR103908

152. MAR01285
   10,11-dihydro-12-epi-LTB4 => 10,11-dihydro-LTB4  (cytosol)
   Evidence: PMID 9862787, 8244977
   MetaNetX MNXR103899 Closed in the default model.

153. MAR01287, EC 1.14.13.34
   H+ + leukotriene E4 + NADPH + O2 => 20-hydroxy-LTE4 + H2O + NADP+  (peroxisome)
   Evidence: PMID 12054595
   KEGG R04256; MetaNetX MNXR103956, MNXR108763

154. MAR01288, EC 1.1.1.1
   20-hydroxy-LTE4 + NAD+ => 20-oxo-LTE4 + H+ + NADH  (peroxisome)
   Genes: ADHFE1 or ADH6 or ADH1A or ADH7 or ADH1B or ADH5 or ADH4 or ADH1C
   Evidence: PMID 12054595
   MetaNetX MNXR103957

155. MAR01289, EC 1.2.1.3
   20-oxo-LTE4 + H2O + NAD+ => 20-COOH-LTE4 + 2 H+ + NADH  (peroxisome)
   Genes: ALDH3A2 or ALDH2 or ALDH1B1 or ALDH9A1 or ALDH7A1
   Evidence: PMID 12054595
   MetaNetX MNXR103958

156. MAR01290, EC 6.2.1.3
   20-COOH-LTE4-CoA + AMP + PPi <=> 20-COOH-LTE4 + ATP + CoA  (peroxisome)
   Genes: ACSL4 or ACSBG1 or ACSL3 or ACSBG2 or SLC27A2 or ACSL1 or ACSL6 or ACSL5 or MEIKIN
   Evidence: PMID 9784915
   MetaNetX MNXR103979

157. MAR01291, EC 1.3.3.6
   20-COOH-LTE4-CoA + O2 => (18E)-20-oxo-20-CoA-LTE4 + H2O2  (peroxisome)
   Genes: ACOX3 or ACOX1
   Evidence: PMID 12054595
   MetaNetX MNXR103978

158. MAR01292, EC 4.2.1.17
   (18E)-20-oxo-20-CoA-LTE4 + H2O => 18(R)-hydroxy-20-oxo-20-CoA-LTE4  (peroxisome)
   Genes: HADHA and EHHADH and ECI1 and ECI2
   Evidence: PMID 12054595
   MetaNetX MNXR103980

159. MAR01293, EC 1.1.1.35, 1.1.1.211
   18(R)-hydroxy-20-oxo-20-CoA-LTE4 + NAD+ => 20-COOH-18-oxo-LTE4-CoA + H+ + NADH  (peroxisome)
   Genes: ACAA1 and EHHADH and HSD17B4
   Evidence: PMID 12054595, 12054595
   MetaNetX MNXR103974

160. MAR01294, EC 2.3.1.16
   20-COOH-18-oxo-LTE4-CoA + CoA => acetyl-CoA + omega-COOH-dinor-LTE4-CoA  (peroxisome)
   Genes: ACAA1 and MYO5B
   Evidence: PMID 12054595
   MetaNetX MNXR103977

161. MAR01295, EC 3.1.2.2
   18-COOH-LTE4 + CoA + H+ <=> H2O + omega-COOH-dinor-LTE4-CoA  (peroxisome)
   Genes: ACOT7 or ACOT2 or BAAT or ACOT4 or ACOT1 or ACOT6
   Evidence: PMID 11673457
   MetaNetX MNXR103976

162. MAR01296, EC 1.3.3.6
   O2 + omega-COOH-dinor-LTE4-CoA => 18-COOH-(16E)-dinor-LTE5-CoA + H2O2  (peroxisome)
   Genes: ACAA1 or ACOX3 or ACOX1 or ACOX2
   Evidence: PMID 12054595
   MetaNetX MNXR103981

163. MAR01297, EC 1.3.1.34
   18-COOH-(15E)-dinor-LTE4-CoA + NADP+ <=> 18-COOH-(16E)-dinor-LTE5-CoA + H+ + NADPH  (peroxisome)
   Genes: DECR1 or DECR2
   Evidence: PMID 12054595
   MetaNetX MNXR103982

164. MAR01298, EC 5.3.3.8
   16e-18-oxo-18-CoA-dinor-LTE4 <=> 18-COOH-(15E)-dinor-LTE4-CoA  (peroxisome)
   Genes: HADHA and EHHADH and ECI1 and ECI2
   Evidence: PMID 12054595

165. MAR01299, EC 4.2.1.17
   16e-18-oxo-18-CoA-dinor-LTE4 + H2O => 16(S)-hydroxy-18-oxo-18-CoA-LTE4  (peroxisome)
   Genes: HADHA and EHHADH and ECI1 and ECI2
   Evidence: PMID 12054595
   MetaNetX MNXR103983

166. MAR01300, EC 1.1.1.35, 1.1.1.211
   16(S)-hydroxy-18-oxo-18-CoA-LTE4 + NAD+ => 16,18-oxo-18-CoA-dinor-LTE4 + H+ + NADH  (peroxisome)
   Genes: ACAA1 and EHHADH and HSD17B4
   Evidence: PMID 12054595, 12054595
   MetaNetX MNXR103975

167. MAR01301, EC 2.3.1.16
   16e-18-oxo-18-CoA-dinor-LTE4 + CoA + H2O => acetyl-CoA + 5 H+ + omega-COOH-tetranor-LTE3-CoA  (peroxisome)
   Genes: ACAA1 and MYO5B

168. MAR01303, EC 1.3.3.6
   3 H+ + O2 + omega-COOH-tetranor-LTE3-CoA => (13E)-tetranor-16-oxo-16-CoA-LTE4 + H2O2  (peroxisome)
   Genes: ACOX3 or ACOX1

169. MAR01304, EC 3.1.2.2
   (13E)-tetranor-16-oxo-16-CoA-LTE4 + H2O => (13E)-tetranor-16-carboxy-LTE4 + CoA + H+  (peroxisome)
   Genes: ACOT7 or ACOT2 or BAAT or ACOT4 or ACOT1 or ACOT6
   Evidence: PMID 11673457
   MetaNetX MNXR103984